One subsystem of BT (mendessoares/MMinte), a genome-scale metabolic model of Bacteroides thetaiotaomicron VPI-5482: 16 reactions and 15 genes.
The model file names no subsystems; reactions are grouped by the subsystem or pathway that their identifiers have in BiGG, VMH, KEGG or MetaCyc, so a group may be only a fragment of its pathway.

- 2-Amino-4-hydroxy-6-(erythro-1,2,3-trihydroxypropyl)dihydropteridine triphosphate + 3 H2O => Dihydroneopterin + 2 H+ + 3 Phosphate in the cytosol. alkaline phosphatase (Dihydroneopterin) (EC 3.1.3.1), encoded by BT_0028 or BT_3708 or BT_4363.
- Meso-2,6-Diaminoheptanedioate + H2O + NADP+ <=> H+ + l2a6o + NADPH + Ammonium in the cytosol. Meso-diaminopimelate D-dehydrogenase, encoded by BT_1979.
- 5-Formyltetrahydrofolate + H+ <=> H2O + 5,10-Methenyltetrahydrofolate in the cytosol. aminomethyltransferase, encoded by BT_4584.
- 5-Formiminotetrahydrofolate + 2 H+ <=> 5,10-Methenyltetrahydrofolate + Ammonium in the cytosol. Formiminotetrahydrofolate cyclodeaminase (EC 4.3.1.4), encoded by BT_2691.
- H2O + 5,10-Methenyltetrahydrofolate <=> 10-Formyltetrahydrofolate + H+ in the cytosol. methenyltetrahydrofolate cyclohydrolase (EC 1.5.1.15, 3.5.4.9), encoded by BT_0737 or BT_1607.
- 10-Formyltetrahydrofolate + 4 ATP C10H12N5O13P3 + 4 glu-L => 10-formyltetrahydrofolate-[Glu](5) + 4 ADP C10H12N5O10P2 + 4 H+ + 4 Phosphate in the cytosol. 10-FormyltetrahydrofolateL-glutamate ligase (ADP-forming), encoded by BT_1335.
- 10-Formyltetrahydrofolate + H2O => Formate + H+ + 5,6,7,8-Tetrahydrofolate in the cytosol. formyltetrahydrofolate deformylase (EC 3.5.1.10), encoded by BT_1381.
- ATP C10H12N5O13P3 + Formate + 5,6,7,8-Tetrahydrofolate => 10-Formyltetrahydrofolate + ADP C10H12N5O10P2 + Phosphate in the cytosol. formate-tetrahydrofolate ligase (EC 6.3.4.3), encoded by BT_0737.
- ATP C10H12N5O13P3 + glu-L + 5,6,7,8-Tetrahydrofolate => ADP C10H12N5O10P2 + H+ + Phosphate + Tetrahydrofolyl Glu 2 C24H27N8O9 in the cytosol. TetrahydrofolateL-glutamate gamma-ligase (ADP-forming) (EC 6.3.2.17), encoded by BT_1335.
- 5-Formiminotetrahydrofolate + glu-L <=> N-Formimidoyl-L-glutamate + H+ + 5,6,7,8-Tetrahydrofolate in the cytosol. Glutamate formiminotransferase (EC 2.1.2.5) @ Glutamate formyltransferase, encoded by BT_2693.
- 5,10-Methylenetetrahydrofolate + NADP+ <=> 5,10-Methenyltetrahydrofolate + NADPH in the cytosol. methylenetetrahydrofolate dehydrogenase (NADP) (EC 1.5.1.5), encoded by BT_1607.
- 5-Formyltetrahydrofolate + ATP C10H12N5O13P3 => ADP C10H12N5O10P2 + 5,10-Methenyltetrahydrofolate + Phosphate in the cytosol. 5-formethyltetrahydrofolate cyclo-ligase (EC 6.3.3.2), encoded by BT_4258.
- 2 Amino 4 hydroxy 6 hydroxymethyl 7 8 dihydropteridine C7H9N5O2 + ATP C10H12N5O13P3 => 2 Amino 4 hydroxy 6 hydroxymethyl 7 8 dihydropteridine diphosphate C7H8N5O8P2 + AMP C10H12N5O7P + H+ in the cytosol. 2-amino-4-hydroxy-6-hydroxymethyldihydropteridine diphosphokinase, encoded by BT_3216.
- 2 Amino 4 hydroxy 6 hydroxymethyl 7 8 dihydropteridine diphosphate C7H8N5O8P2 + 4-Aminobenzoate => Dihydropteroate + Diphosphate in the cytosol. dihydropteroate synthase (EC 2.5.1.15), encoded by BT_3646.
- 2 H+ + 5,10-Methylenetetrahydrofolate + NADH => 5-Methyltetrahydrofolate + NAD+ in the cytosol. 5,10-methylenetetrahydrofolate reductase (NADH) (EC 1.5.1.20), encoded by BT_3821.
- 2 H+ + 5,10-Methylenetetrahydrofolate + NADPH => 5-Methyltetrahydrofolate + NADP+ in the cytosol. 5,10-methylenetetrahydrofolatereductase (NADPH) (EC 1.5.1.20), encoded by BT_3821.

Genes: BT_0028, BT_3708, BT_4363, BT_1979, BT_3646, BT_4584, BT_1335, BT_2691, BT_4258, BT_1381, BT_0737, BT_2693, BT_3216, BT_1607, BT_3821

Subsystem: Folate Metabolism